One subsystem of No description (dengxiao01/model_contorl), a genome-scale metabolic model of Gallus gallus: 7 reactions and 4 genes.
The model file names no subsystems; reactions are grouped by the subsystem or pathway that their identifiers have in BiGG, VMH, KEGG or MetaCyc, so a group may be only a fragment of its pathway.

1. mnxr153613c1c2
   D-fructose [generic compartment 1] ⇌ D-fructose [generic compartment 2]
   Genes: SLC2A2;GLUT2

2. mnxr165467c2, EC 7.1.1.8
   2 [Fe(II)cytochrome c] [generic compartment 1] + a quinone [generic compartment 2] ⇌ 2 [Fe(III)cytochrome c] [generic compartment 1] + a quinol [generic compartment 2]
   Genes: UQCRFS1;RCJMB04_5b19

3. mnxr167173c1c2
   a 1,2-diacyl-sn-glycero-3-phosphate [generic compartment 1] ⇌ a 1,2-diacyl-sn-glycero-3-phosphate [generic compartment 2]
   Genes: PRELID1

4. mnxr168326c1c2
   cholesteryl (9Z-octadecenoate) [generic compartment 1] ⇌ cholesteryl (9Z-octadecenoate) [generic compartment 2]
   Genes: CETP

5. mnxr168327c1c2
   1,2,3-tri-(9Z-octadecenoyl)-glycerol [generic compartment 1] ⇌ 1,2,3-tri-(9Z-octadecenoyl)-glycerol [generic compartment 2]
   Genes: CETP

6. mnxr168328c1c2
   cholesteryl (9Z,12Z)-octadecadienoate [generic compartment 1] ⇌ cholesteryl (9Z,12Z)-octadecadienoate [generic compartment 2]
   Genes: CETP

7. mnxr192534c1c2
   L-dehydroascorbate [generic compartment 1] ⇌ L-dehydroascorbate [generic compartment 2]
   Genes: SLC2A2;GLUT2

Genes: SLC2A2;GLUT2, UQCRFS1;RCJMB04_5b19, PRELID1, CETP

Subsystem: Transport